# Cardiolipin Biosynthesis CL(14:0/16:0/i-20:0/i-24:0) (SMP0628541)

Organism: Rattus norvegicus
Category: Metabolite Pathway / Metabolic
Propagated by homology from SMP0200089

## Summary
Cardiolipin (CL) is an important component of the inner mitochondrial membrane where it constitutes about 20% of the total lipid composition. It is essential for the optimal function of numerous enzymes that are involved in mitochondrial energy metabolism (Wikipedia). Cardiolipin biosynthesis occurs mainly in the mitochondria, but there also exists an alternative synthesis route for CDP-diacylglycerol that takes place in the endoplasmic reticulum. This second route may supplement this pathway. All membrane-localized enzymes are coloured dark green in the image. First, dihydroxyacetone phosphate (or glycerone phosphate) from glycolysis is used by the cytosolic enzyme glycerol-3-phosphate dehydrogenase [NAD(+)] to synthesize sn-glycerol 3-phosphate. Second, the mitochondrial outer membrane enzyme glycerol-3-phosphate acyltransferase esterifies an acyl-group to the sn-1 position of sn-glycerol 3-phosphate to form 1-acyl-sn-glycerol 3-phosphate (lysophosphatidic acid or LPA). Third, the enzyme 1-acyl-sn-glycerol-3-phosphate acyltransferase converts LPA into phosphatidic acid (PA or 1,2-diacyl-sn-glycerol 3-phosphate) by esterifying an acyl-group to the sn-2 position of the glycerol backbone. PA is then transferred to the inner mitochondrial membrane to continue cardiolipin synthesis. Fourth, magnesium-dependent phosphatidate cytidylyltransferase catalyzes the conversion of PA into CDP-diacylglycerol. Fifth, CDP-diacylglycerol--glycerol-3-phosphate 3-phosphatidyltransferase synthesizes phosphatidylglycerophosphate (PGP). Sixth, phosphatidylglycerophosphatase and protein-tyrosine phosphatase dephosphorylates PGP to form phosphatidylglycerol (PG). Last, cardiolipin synthase catalyzes the synthesis of cardiolipin by transferring a phosphatidyl group from a second CDP-diacylglycerol to PG. It requires a divalent metal cation cofactor.

## References
PMID 15057822, PMID 22673903, PMID 15489334, PMID 15632090